One subsystem of Lactobacillus taiwanensis strain 103n (Tjmoutinho/Lactobacillus), a genome-scale metabolic model of Lactobacillus taiwanensis: 6 reactions and 6 genes.
The model file names no subsystems; reactions are grouped by the subsystem or pathway that their identifiers have in BiGG, VMH, KEGG or MetaCyc, so a group may be only a fragment of its pathway.

1. ATP:6-deoxy-L-galactose 1-phosphotransferase, EC 2.7.1.52
   ATP + L-Fucose ⇌ ADP + H+ + L-Fucose 1-phosphate  (cytosol)
   Genes: 508451_._24_._peg_._1630

2. ATP:D-fructose 1-phosphotransferase, EC 2.7.1.3
   ATP + D-Fructose ⇌ ADP + H+ + D-fructose-1-phosphate  (cytosol)
   Genes: 508451_._24_._peg_._1675

3. ATP:D-fructose-1-phosphate 6-phosphotransferase, EC 2.7.1.56
   ATP + D-fructose-1-phosphate ⇌ ADP + H+ + D-fructose-1,6-bisphosphate  (cytosol)
   Genes: 508451_._24_._peg_._1630 or 508451_._24_._peg_._1416

4. D-Fructose 1-phosphate D-glyceraldehyde-3-phosphate-lyase, EC 4.1.2.13
   D-fructose-1-phosphate ⇌ Glycerone-phosphate + D-Glyceraldehyde  (cytosol)
   Genes: 508451_._24_._peg_._64

5. L-Rhamnulose-1-phosphate lactaldehyde-lyase, EC 4.1.2.19
   L-Rhamnulose 1-phosphate ⇌ Glycerone-phosphate + L-Lactaldehyde  (cytosol)
   Genes: 508451_._24_._peg_._197

6. ATP:D-glyceraldehyde 3-phosphotransferase, EC 2.7.1.28
   ATP + D-Glyceraldehyde ⇌ ADP + H+ + Glyceraldehyde3-phosphate  (cytosol)
   Genes: 508451_._24_._peg_._482

Genes: 508451_._24_._peg_._482, 508451_._24_._peg_._1630, 508451_._24_._peg_._1416, 508451_._24_._peg_._1675, 508451_._24_._peg_._64, 508451_._24_._peg_._197

Subsystem: Fructose and mannose metabolism